Arabidopsis_CoreModel (ankueken/SCC): TRX recycling
Organism: Arabidopsis thaliana
3 reactions and 4 genes.

reaction | equation | compartment | EC | gene rule | PMID
TRXR_c_k1: Thioredoxin reductase_k1 | NADPH [cytosol] + Oxidized thioredoxin [cytosol] + Enzyme_GPR_42 -> Enzyme_GPR_42_complex | several | 1.8.1.9 | 2*(NTRB [AT4G35460] or NTRA [AT2G17420] or NTRC [AT2G41680]) | -
TRXR_c_k1_rev: Thioredoxin reductase_k1 | Enzyme_GPR_42_complex -> NADPH [cytosol] + Oxidized thioredoxin [cytosol] + Enzyme_GPR_42 | several | 1.8.1.9 | 2*(NTRB [AT4G35460] or NTRA [AT2G17420] or NTRC [AT2G41680]) | -
TRXR_c_k2: Thioredoxin reductase_k2 | Enzyme_GPR_42_complex -> NADP+ [cytosol] + Reduced thioredoxin [cytosol] + Enzyme_GPR_42 | several | 1.8.1.9 | 2*(NTRB [AT4G35460] or NTRA [AT2G17420] or NTRC [AT2G41680]) | -

Genes: 2*, NTRB, NTRA, NTRC